# Folate biosynthesis - Candidatus Profftella armatura (Diaphorina cf. continua)
KEGG pathway parm00790
Organism: Candidatus Profftella armatura (Diaphorina cf. continua) (Prokaryotes > Bacteria > Betaproteobacteria > Profftella)
Projected from a reference pathway through KEGG orthologs, so not all of it need apply to this organism.
Only part of this genome's gene assignments is listed here.
Class: Metabolism > Metabolism of cofactors and vitamins

Reactions:
* GTP => 2,5-Diamino-6-(5-phospho-D-ribosylamino)pyrimidin-4(3H)-one. GTP + 4 H2O <=> Formate + 2,5-Diamino-6-(5-phospho-D-ribosylamino)pyrimidin-4(3H)-one + 2 Orthophosphate (R00425, EC 3.5.4.25). Catalysed by GTP cyclohydrolase II: ribA (PADco_3210); 3,4-dihydroxy 2-butanone 4-phosphate synthase / GTP cyclohydrolase II: ribB (PADco_1690).
